Fatty acid elongation in Nitrosococcus oceani (strain ATCC 19707 / NCIMB 11848)
Subsystem of Path2Models BMID000000140901, a genome-scale metabolic model of Nitrosococcus oceani (strain ATCC 19707 / NCIMB 11848). It holds 25 reactions and 11 genes.
The model assigns no subsystems; reactions are grouped by the KEGG pathway of their KEGG reaction, so a group may be only a fragment of its pathway. Arrows are two-way because the pipeline did not curate directions.

- CoA + 3-oxohexanoyl-CoA ⇌ acetyl-CoA(4-) + butanoyl-CoA in the intracellular. butanoyl-CoA:acetyl-CoA C-butanoyltransferase (EC 2.3.1.155, 2.3.1.16, 2.3.1.9), encoded by Noc_0827 or Noc_1891 or Noc_1734. KEGG R01177.
- CoA + 3-oxooctanoyl-CoA ⇌ acetyl-CoA(4-) + hexanoyl-CoA in the intracellular. Hexanoyl-CoA:acetyl-CoA C-acyltransferase (EC 2.3.1.155, 2.3.1.16, 2.3.1.9), encoded by Noc_1734. KEGG R04747.
- CoA + 3-oxodecanoyl-CoA ⇌ acetyl-CoA(4-) + octanoyl-CoA(4-) in the intracellular. Octanoyl-CoA:acetyl-CoA C-acyltransferase (EC 2.3.1.155, 2.3.1.16, 2.3.1.9), encoded by Noc_1734. KEGG R03778.
- CoA + 3-oxolauroyl-CoA ⇌ acetyl-CoA(4-) + decanoyl-CoA in the intracellular. Decanoyl-CoA:acetyl-CoA C-acyltransferase (EC 2.3.1.155, 2.3.1.16, 2.3.1.9), encoded by Noc_1734. KEGG R04742.
- CoA + 3-oxotetradecanoyl-CoA ⇌ acetyl-CoA(4-) + lauroyl-CoA(4-) in the intracellular. Lauroyl-CoA:acetyl-CoA C-acyltransferase (EC 2.3.1.155, 2.3.1.16, 2.3.1.9), encoded by Noc_1734. KEGG R03858.
- CoA + 3-oxopalmitoyl-CoA(4-) ⇌ acetyl-CoA(4-) + myristoyl-CoA(4-) in the intracellular. myristoyl-CoA:acetylCoA C-myristoyltransferase (EC 2.3.1.155, 2.3.1.16, 2.3.1.9), encoded by Noc_1734. KEGG R03991.
- H(+) + NADPH + trans-tetradec-2-enoyl-CoA ⇌ myristoyl-CoA(4-) + NADP(+) in the intracellular. trans-Tetradec-2-enoyl-CoA reductase (EC 1.3.1.38, 1.3.1.8), encoded by Noc_1735. KEGG R03989.
- H(+) + (E)-hexadec-2-enoyl-CoA + NADPH ⇌ NADP(+) + palmitoyl-CoA in the intracellular. hexadecanoyl-CoA:NADP+ trans-2-oxidoreductase (EC 1.3.1.38, 1.3.1.8), encoded by Noc_1735. KEGG R01278.
- H(+) + NADPH + trans-dodec-2-enoyl-CoA(4-) ⇌ lauroyl-CoA(4-) + NADP(+) in the intracellular. trans-Dodec-2-enoyl-CoA reductase (EC 1.3.1.38, 1.3.1.8), encoded by Noc_1735. KEGG R03856.
- H(+) + trans-dec-2-enoyl-CoA + NADPH ⇌ decanoyl-CoA + NADP(+) in the intracellular. trans-Dec-2-enoyl-CoA reductase (EC 1.3.1.38, 1.3.1.8), encoded by Noc_1735. KEGG R04753.
- H(+) + NADPH + trans-oct-2-enoyl-CoA ⇌ octanoyl-CoA(4-) + NADP(+) in the intracellular. trans-Oct-2-enoyl-CoA reductase (EC 1.3.1.38, 1.3.1.8), encoded by Noc_1735. KEGG R03776.
- H(+) + NADPH + trans-hex-2-enoyl-CoA ⇌ NADP(+) + hexanoyl-CoA in the intracellular. trans-Hex-2-enoyl-CoA reductase (EC 1.3.1.38, 1.3.1.8), encoded by Noc_1555 or Noc_1735. KEGG R06985.
- H2O + palmitoyl-CoA ⇌ H(+) + palmitate + CoA in the intracellular. Palmitoyl-CoA hydrolase (EC 3.1.2.2, 3.1.2.22), encoded by Noc_0824 or Noc_0429 or Noc_0825. KEGG R01274.
- H(+) + NADH(2-) + 3-oxohexanoyl-CoA ⇌ (S)-3-hydroxyhexanoyl-CoA + NAD(+) in the intracellular. (S)-hydroxyhexanoyl-CoA:NAD+ oxidoreductase (EC 1.1.1.211, 1.1.1.35), encoded by Noc_0826 or Noc_1733. KEGG R04748.
- H2O + trans-hex-2-enoyl-CoA ⇌ (S)-3-hydroxyhexanoyl-CoA in the intracellular. (S)-Hydroxyhexanoyl-CoA hydro-lyase (EC 4.2.1.-, 4.2.1.17, 4.2.1.74), encoded by Noc_0826 or Noc_1733. KEGG R04749.
- H(+) + NADH(2-) + 3-oxooctanoyl-CoA ⇌ (S)-3-hydroxyoctanoyl-CoA + NAD(+) in the intracellular. (S)-hydroxyoctanoyl-CoA:NAD+ oxidoreductase (EC 1.1.1.211, 1.1.1.35), encoded by Noc_0826 or Noc_1733. KEGG R04745.
- H2O + trans-oct-2-enoyl-CoA ⇌ (S)-3-hydroxyoctanoyl-CoA in the intracellular. (S)-Hydroxyoctanoyl-CoA hydro-lyase (EC 4.2.1.17, 4.2.1.74), encoded by Noc_0826 or Noc_1733. KEGG R04746.
- H(+) + NADH(2-) + 3-oxodecanoyl-CoA ⇌ (S)-3-hydroxydecanoyl-CoA + NAD(+) in the intracellular. (S)-hydroxydecanoyl-CoA:NAD+ oxidoreductase (EC 1.1.1.211, 1.1.1.35), encoded by Noc_0826 or Noc_1733. KEGG R04743.
- H2O + trans-dec-2-enoyl-CoA ⇌ (S)-3-hydroxydecanoyl-CoA in the intracellular. (S)-Hydroxydecanoyl-CoA hydro-lyase (EC 4.2.1.17, 4.2.1.74), encoded by Noc_0826 or Noc_1733 or MetaCyc_GCI3_1920_MONOMER. KEGG R04744.
- H(+) + NADH(2-) + 3-oxolauroyl-CoA ⇌ (S)-3-hydroxylauroyl-CoA + NAD(+) in the intracellular. (S)-3-hydroxydodecanoyl-CoA:NAD+ oxidoreductase (EC 1.1.1.211, 1.1.1.35), encoded by Noc_0826 or Noc_1733. KEGG R04741.
- H2O + trans-dodec-2-enoyl-CoA(4-) ⇌ (S)-3-hydroxylauroyl-CoA in the intracellular. (S)-3-Hydroxydodecanoyl-CoA hydro-lyase (EC 4.2.1.17, 4.2.1.74), encoded by Noc_0826 or Noc_1733. KEGG R04170.
- H(+) + NADH(2-) + 3-oxotetradecanoyl-CoA ⇌ (S)-3-hydroxytetradecanoyl-CoA + NAD(+) in the intracellular. (S)-3-Hydroxytetradecanoyl-CoA:NAD+ oxidoreductase (EC 1.1.1.211, 1.1.1.35), encoded by Noc_0826 or Noc_1733. KEGG R04739.
- H2O + trans-tetradec-2-enoyl-CoA ⇌ (S)-3-hydroxytetradecanoyl-CoA in the intracellular. (S)-3-Hydroxytetradecanoyl-CoA hydro-lyase (EC 4.2.1.17, 4.2.1.74), encoded by Noc_0826 or Noc_1733. KEGG R04740.
- H(+) + NADH(2-) + 3-oxopalmitoyl-CoA(4-) ⇌ NAD(+) + (S)-3-hydroxypalmitoyl-CoA in the intracellular. (S)-3-Hydroxyhexadecanoyl-CoA:NAD+ oxidoreductase (EC 1.1.1.211, 1.1.1.35), encoded by Noc_0826 or Noc_1733. KEGG R04737.
- H2O + (E)-hexadec-2-enoyl-CoA ⇌ (S)-3-hydroxypalmitoyl-CoA in the intracellular. (S)-3-Hydroxyhexadecanoyl-CoA hydro-lyase (EC 4.2.1.17, 4.2.1.74), encoded by Noc_0826 or Noc_1733. KEGG R04738.

Genes: Noc_0827, Noc_1891, Noc_1734, Noc_0826, Noc_1733, MetaCyc_GCI3_1920_MONOMER, Noc_0824, Noc_0429, Noc_0825, Noc_1735, Noc_1555